One subsystem of SRR9206111.asm1 (Gibbons-Lab/2021_microbiome_course_data), a genome-scale metabolic model of an organism or community that the file does not name: 3 reactions and 5 genes.
The model file names no subsystems; reactions are grouped by the subsystem or pathway that their identifiers have in BiGG, VMH, KEGG or MetaCyc, so a group may be only a fragment of its pathway.

1. Alpha-N-arabinofuranosidase
   Alpha-L-Arabinan (3 subunits) + 2 H2O => 3 L-Arabinose  (extracellular space)
   Genes: k141_547_11

2. Arabinose reductase, EC 1.1.1.2, 1.1.1.21
   L-Arabinose + H+ + NADPH => L Arabinitol + NADP+  (cytosol)
   Genes: k141_1216_3 or k141_252_84 or k141_677_29

3. D-ribulokinase (D-ribulose), EC 2.7.1.16, 2.7.1.47
   ATP + D-Ribulose => ADP + H+ + D-Ribulose 5-phosphate  (cytosol)
   Genes: k141_299_3

Genes: k141_547_11, k141_1216_3, k141_252_84, k141_677_29, k141_299_3

Subsystem: Pentose and glucuronate interconversions